# Biosynthesis of nucleotide sugars - Acinonyx jubatus (cheetah)
KEGG pathway aju01250
Organism: Acinonyx jubatus (cheetah) (Eukaryotes > Animals > Mammals > Carnivora)
Projected from a reference pathway through KEGG orthologs, so not all of it need apply to this organism.
Class: Pathway map

[CMP-Neu5Ac/Neu5Gc biosynthesis, animals, UDP-GlcNAc => CMP-Neu5Ac => CMP-Neu5Gc (module M00955, complete in this genome)]
1. UDP-N-acetyl-alpha-D-glucosamine => N-Acetyl-D-mannosamine. UDP-N-acetyl-alpha-D-glucosamine + H2O <=> N-Acetyl-D-mannosamine + UDP (R00414, EC 3.2.1.183). Catalysed by bifunctional UDP-N-acetylglucosamine 2-epimerase / N-acetylmannosamine kinase: GNE (106981290).
2. N-Acetyl-D-mannosamine => N-Acetyl-D-mannosamine 6-phosphate. ATP + N-Acetyl-D-mannosamine <=> ADP + N-Acetyl-D-mannosamine 6-phosphate (R02705, EC 2.7.1.60). Catalysed by bifunctional UDP-N-acetylglucosamine 2-epimerase / N-acetylmannosamine kinase: GNE.
3. N-Acetyl-D-mannosamine 6-phosphate => N-Acetylneuraminate 9-phosphate. N-Acetylneuraminate 9-phosphate + Orthophosphate <=> N-Acetyl-D-mannosamine 6-phosphate + Phosphoenolpyruvate + H2O (R04435, EC 2.5.1.56, 2.5.1.57). Catalysed by sialic acid synthase: NANS (106981299).
4. N-Acetylneuraminate 9-phosphate => N-Acetylneuraminate. N-Acetylneuraminate 9-phosphate + H2O <=> N-Acetylneuraminate + Orthophosphate (R01805, EC 3.1.3.29). Catalysed by N-acylneuraminate-9-phosphatase: NANP (106986727).
5. N-Acetylneuraminate <=> CMP-N-acetylneuraminate. CTP + N-Acetylneuraminate <=> Diphosphate + CMP-N-acetylneuraminate (R01117, EC 2.7.7.43). Catalysed by N-acylneuraminate/3-deoxy-D-glycero-D-galacto-nononate cytidylyltransferase: CMAS (106967979).
6. CMP-N-acetylneuraminate <=> CMP-N-glycoloylneuraminate. CMP-N-acetylneuraminate + 2 Ferrocytochrome b5 + Oxygen + 2 H+ <=> CMP-N-glycoloylneuraminate + 2 Ferricytochrome b5 + H2O (R01115, EC 1.14.18.2). Catalysed by CMP-N-acetylneuraminate monooxygenase: 106968428.

[UDP-GlcNAc biosynthesis, eukaryotes, Fru-6P => UDP-GlcNAc (module M00892, complete in this genome)]
1. D-Fructose 6-phosphate => D-Glucosamine 6-phosphate. L-Glutamine + D-Fructose 6-phosphate <=> L-Glutamate + D-Glucosamine 6-phosphate (R00768, EC 2.6.1.16). Catalysed by glutamine---fructose-6-phosphate transaminase (isomerizing): GFPT1 (106967754), GFPT2 (106969929).
2. D-Glucosamine 6-phosphate => N-Acetyl-D-glucosamine 6-phosphate. Acetyl-CoA + D-Glucosamine 6-phosphate <=> CoA + N-Acetyl-D-glucosamine 6-phosphate (R02058, EC 2.3.1.4). Catalysed by glucosamine-phosphate N-acetyltransferase: GNPNAT1 (106981953).
3. N-Acetyl-D-glucosamine 6-phosphate <=> N-Acetyl-alpha-D-glucosamine 1-phosphate (R08193, EC 5.4.2.3). Catalysed by phosphoacetylglucosamine mutase: PGM3 (106970154).
4. N-Acetyl-alpha-D-glucosamine 1-phosphate => UDP-N-acetyl-alpha-D-glucosamine. UTP + N-Acetyl-alpha-D-glucosamine 1-phosphate <=> Diphosphate + UDP-N-acetyl-alpha-D-glucosamine (R00416, EC 2.7.7.23). Catalysed by UDP-N-acetylglucosamine/UDP-N-acetylgalactosamine diphosphorylase: UAP1 (106986770), UAP1L1 (106989481).

[UDP-Glc biosynthesis, Glc => UDP-Glc (module M00549, complete in this genome)]
1. alpha-D-Glucose => alpha-D-Glucose 6-phosphate. ATP + alpha-D-Glucose <=> ADP + alpha-D-Glucose 6-phosphate (R01786, EC 2.7.1.1, 2.7.1.2). Catalysed by hexokinase: HKDC1 (106967150), HK1 (106967151), HK2 (106972962), HK3 (106975401); glucokinase: GCK (106968236).
2. alpha-D-Glucose 6-phosphate => D-Glucose 1-phosphate. D-Glucose 1-phosphate <=> alpha-D-Glucose 6-phosphate (R00959, EC 5.4.2.2). Catalysed by phosphoglucomutase: PGM1 (106980788); phosphoglucomutase / phosphopentomutase: PGM2 (106979168).
3. D-Glucose 1-phosphate => UDP-glucose. UTP + D-Glucose 1-phosphate <=> Diphosphate + UDP-glucose (R00289, EC 2.7.7.9). Catalysed by UTP--glucose-1-phosphate uridylyltransferase: UGP2 (106973481).

[GDP-Man biosynthesis, Man => GDP-Man (module M01015, complete in this genome)]
1. D-Mannose => D-Mannose 6-phosphate. ATP + D-Mannose <=> ADP + D-Mannose 6-phosphate (R01326, EC 2.7.1.1). Catalysed by hexokinase: HKDC1, HK1, HK2, HK3.
2. D-Mannose 6-phosphate <=> D-Mannose 1-phosphate (R01818, EC 5.4.2.8). Catalysed by phosphomannomutase: PMM2 (106971800), PMM1 (106979929).
3. D-Mannose 1-phosphate => GDP-mannose. GTP + D-Mannose 1-phosphate <=> Diphosphate + GDP-mannose (R00885, EC 2.7.7.13). Catalysed by mannose-1-phosphate guanylyltransferase: GMPPA (106970085), GMPPB (106979247).

[UDP-Gal biosynthesis, Gal => UDP-Gal (module M00554, complete in this genome)]
1. alpha-D-Galactose => alpha-D-Galactose 1-phosphate. ATP + alpha-D-Galactose <=> ADP + alpha-D-Galactose 1-phosphate (R01092, EC 2.7.1.6). Catalysed by galactokinase: GALK1 (106987746).
2. alpha-D-Galactose 1-phosphate => UDP-alpha-D-galactose. UDP-glucose + alpha-D-Galactose 1-phosphate <=> D-Glucose 1-phosphate + UDP-alpha-D-galactose (R00955, EC 2.7.7.12). Catalysed by UDPglucose--hexose-1-phosphate uridylyltransferase: GALT (106975706).

[GDP-L-Fuc biosynthesis, GDP-Man => GDP-L-Fuc (module M01016, complete in this genome)]
1. GDP-mannose => GDP-4-dehydro-6-deoxy-D-mannose. GDP-mannose <=> GDP-4-dehydro-6-deoxy-D-mannose + H2O (R00888, EC 4.2.1.47). Catalysed by GDPmannose 4,6-dehydratase: GMDS (106976153).
2. GDP-4-dehydro-6-deoxy-D-mannose => GDP-L-fucose. GDP-L-fucose + NADP+ <=> GDP-4-dehydro-6-deoxy-D-mannose + NADPH + H+ (R05692, EC 1.1.1.271). Catalysed by GDP-L-fucose synthase: GFUS (106984291).

[GDP-L-Fuc biosynthesis, L-Fuc => GDP-L-Fuc (module M01001, complete in this genome)]
1. L-Fucose => L-Fucose 1-phosphate. ATP + L-Fucose <=> ADP + L-Fucose 1-phosphate (R03161, EC 2.7.1.52). Catalysed by fucokinase: FCSK (106983746).
2. L-Fucose 1-phosphate => GDP-L-fucose. GTP + L-Fucose 1-phosphate <=> Diphosphate + GDP-L-fucose (R01951, EC 2.7.7.30). Catalysed by fucose-1-phosphate guanylyltransferase: FPGT (106984974).

[UDP-Xyl/L-Ara biosynthesis, UDP-Glc => UDP-Xyl => UDP-L-Ala (module M00997, partly present)]
1. UDP-glucose => UDP-glucuronate. UDP-glucose + H2O + 2 NAD+ <=> UDP-glucuronate + 2 NADH + 2 H+ (R00286, EC 1.1.1.22). Catalysed by UDPglucose 6-dehydrogenase: UGDH (106985080).
2. UDP-glucuronate => UDP-D-xylose. UDP-glucuronate <=> UDP-D-xylose + CO2 (R01384, EC 4.1.1.35). Catalysed by UDP-glucuronate decarboxylase: UXS1 (106977956).
3. UDP-D-xylose <=> UDP-L-arabinose. Reaction R01473. No gene is listed for this step.

[Further reactions]
dTDP-glucose => dTDP-4-oxo-6-deoxy-D-glucose. dTDP-glucose <=> dTDP-4-oxo-6-deoxy-D-glucose + H2O (R06513, EC 4.2.1.46). Catalysed by dTDP-glucose 4,6-dehydratase: TGDS (106984230).
D-Fructose 6-phosphate <=> D-Mannose 6-phosphate. D-Mannose 6-phosphate <=> D-Fructose 6-phosphate (R00772, EC 5.3.1.8). Catalysed by mannose-6-phosphate isomerase: MPI (106979421).
N-Acetyl-alpha-D-galactosamine 1-phosphate => UDP-N-acetyl-D-galactosamine. UTP + N-Acetyl-alpha-D-galactosamine 1-phosphate <=> Diphosphate + UDP-N-acetyl-D-galactosamine (R10183, EC 2.7.7.83). Catalysed by UDP-N-acetylglucosamine/UDP-N-acetylgalactosamine diphosphorylase: UAP1, UAP1L1.
D-Mannose 6-phosphate => 3-Deoxy-D-glycero-D-galacto-non-2-ulopyranosonate 9-phosphate. Phosphoenolpyruvate + D-Mannose 6-phosphate + H2O <=> 3-Deoxy-D-glycero-D-galacto-non-2-ulopyranosonate 9-phosphate + Orthophosphate (R11439, EC 2.5.1.132). Catalysed by sialic acid synthase: NANS.
3-Deoxy-D-glycero-D-galacto-non-2-ulopyranosonate => CMP-3-deoxy-D-glycero-D-galacto-non-2-ulopyranosonate. CTP + 3-Deoxy-D-glycero-D-galacto-non-2-ulopyranosonate <=> Diphosphate + CMP-3-deoxy-D-glycero-D-galacto-non-2-ulopyranosonate (R11441, EC 2.7.7.92). Catalysed by N-acylneuraminate/3-deoxy-D-glycero-D-galacto-nononate cytidylyltransferase: CMAS.
myo-Inositol => D-Glucuronate. myo-Inositol + Oxygen <=> D-Glucuronate + H2O (R01184, EC 1.13.99.1). Catalysed by inositol oxygenase: MIOX (106987638).
N-Acetyl-D-glucosamine => N-Acetyl-D-glucosamine 6-phosphate. ATP + N-Acetyl-D-glucosamine <=> ADP + N-Acetyl-D-glucosamine 6-phosphate (R01201, EC 2.7.1.59). Catalysed by N-acetylglucosamine kinase: NAGK (106967770).
UDP-glucose <=> UDP-alpha-D-galactose (R00291, EC 5.1.3.2). Catalysed by UDP-glucose 4-epimerase: GALE (106977640).
alpha-D-Glucose 6-phosphate <=> D-Fructose 6-phosphate (R13199, EC 5.3.1.9). Catalysed by glucose-6-phosphate isomerase: GPI (106975782).
D-Fructose => D-Fructose 6-phosphate. ATP + D-Fructose <=> ADP + D-Fructose 6-phosphate (R00760, EC 2.7.1.1). Catalysed by hexokinase: HKDC1, HK1, HK2, HK3.
D-Glucosamine => D-Glucosamine 6-phosphate. ATP + D-Glucosamine <=> ADP + D-Glucosamine 6-phosphate (R01961, EC 2.7.1.1). Catalysed by hexokinase: HKDC1, HK1, HK2, HK3.
N-Acetyl-D-galactosamine => N-Acetyl-alpha-D-galactosamine 1-phosphate. N-Acetyl-D-galactosamine + ATP <=> N-Acetyl-alpha-D-galactosamine 1-phosphate + ADP (R08967, EC 2.7.1.157). Catalysed by N-acetylgalactosamine kinase: GALK2 (106967224).

[Modules complete in this genome]
UDP-Glc biosynthesis, Glc => UDP-Glc (M00549)
UDP-Gal biosynthesis, Gal => UDP-Gal (M00554)
UDP-GlcNAc biosynthesis, eukaryotes, Fru-6P => UDP-GlcNAc (M00892)
CMP-Neu5Ac/Neu5Gc biosynthesis, animals, UDP-GlcNAc => CMP-Neu5Ac => CMP-Neu5Gc (M00955)
GDP-L-Fuc biosynthesis, GDP-Man => GDP-L-Fuc (M01016)
UDP-GlcNAc biosynthesis, GlcNAc => UDP-GlcNAc (M01003)
GDP-Man biosynthesis, Man => GDP-Man (M01015)
GDP-L-Fuc biosynthesis, L-Fuc => GDP-L-Fuc (M01001)
GDP-Man biosynthesis, Fru-6P => GDP-Man (M01000)
